Path2Models BMID000000141770: Pyruvate metabolism
Organism: Thermobispora bispora (strain ATCC 19993 / DSM 43833 / CBS 139.67 / JCM 10125 / NBRC 14880 / R51)
38 reactions and 74 genes.
The model assigns no subsystems; reactions are grouped by the KEGG pathway of their KEGG reaction, so a group may be only a fragment of its pathway. Arrows are two-way because the pipeline did not curate directions.

reaction | equation | compartment | EC | gene rule | PMID
MNXR341_i: Acetyl-CoA:acetyl-CoA C-acetyltransferase | CoA + acetoacetyl-CoA(4-) <=> 2 acetyl-CoA(4-) | intracellular | 2.3.1.16, 2.3.1.9 | Tbis_0433 or Tbis_0531 or Tbis_0917 or Tbis_1802 or Tbis_3121 | -
MNXR15075_i: acetyl-CoA:enzyme N6-(dihydrolipoyl)lysine S-acetyltransferase | dihydrolipoylprotein + acetyl-CoA(4-) <=> CoA + [Dihydrolipoyllysine-residue acetyltransferase] S-acetyldihydrolipoyllysine | intracellular | 2.3.1.12 | Tbis_3330 or Tbis_0689 or Tbis_1270 or Tbis_1577 or Tbis_1749 or Tbis_1750 or Tbis_2360 or Tbis_3331 or Tbis_3332 | -
MNXR59470_i: R03270 | H(+) + [Dihydrolipoyllysine-residue acetyltransferase] S-acetyldihydrolipoyllysine + Thiamine diphosphate <=> 2-Hydroxyethyl-ThPP + Enzyme N6-(lipoyl)lysine | intracellular | 1.2.4.1 | Tbis_1749 or Tbis_1750 or Tbis_2360 or Tbis_3331 or Tbis_3332 or Tbis_0689 or Tbis_1270 or Tbis_1577 or Tbis_3330 | -
MNXR59103_i: pyruvate:thiamin diphosphate acetaldehydetransferase (decarboxylating) | H(+) + H(+) + pyruvate + Thiamine diphosphate <=> CO(2) + 2-Hydroxyethyl-ThPP | intracellular | 1.2.4.1, 2.2.1.6, 4.1.1.1 | Tbis_1749 or Tbis_1750 or Tbis_2360 or Tbis_3331 or Tbis_3332 or Tbis_1583 or Tbis_2607 or Tbis_2820 or Tbis_2821 or Tbis_2914 or Tbis_0689 or Tbis_1270 or Tbis_1577 or Tbis_3330 or MetaCyc_GHSI_1774_MONOMER or MetaCyc_GHSI_3389_MONOMER | -
MNXR55831_i: GTP:oxaloacetate carboxy-lyase (adding GTP;phosphoenolpyruvate-forming) | H(+) + oxaloacetate + GTP <=> CO(2) + GDP(2-) + phosphoenolpyruvate | intracellular | 4.1.1.32 | Tbis_3094 or Tbis_0701 or MetaCyc_GHSI_3144_MONOMER | -
MNXR57656_i: ITP:oxaloacetate carboxy-lyase (adding ITP; phosphoenolpyruvate-forming) | H(+) + CO(2) + phosphoenolpyruvate + IDP <=> ITP(3-) + oxaloacetate | intracellular | 4.1.1.32, 4.1.1.49 | Tbis_3094 or Tbis_0701 | -
MNXR3464_i: (S)-malate:NAD+ oxidoreductase | H(+) + NADH(2-) + oxaloacetate <=> NAD(+) + (S)-malate | intracellular | 1.1.1.299, 1.1.1.37, 1.1.1.38 | Tbis_2659 | -
MNXR2338_i: (S)-malate hydro-lyase (fumarate-forming) | H2O + fumarate(2-) <=> (S)-malate | intracellular | 4.2.1.2 | Tbis_3082 or Tbis_3085 or MetaCyc_GHSI_3135_MONOMER | -
MNXR3470_i: (S)-malate:NAD+ oxidoreductase (decarboxylating) | NAD(+) + (S)-malate <=> NADH(2-) + CO(2) + pyruvate | intracellular | 1.1.1.38, 1.1.1.39, 1.1.1.40, 4.1.1.3 | Tbis_0923 or Tbis_2900 or MetaCyc_GHSI_2700_MONOMER or MetaCyc_GHSI_940_MONOMER or MetaCyc_GHSI_2947_MONOMER | -
MNXR4381_i: phosphate:oxaloacetate carboxy-lyase (adding phosphate;phosphoenolpyruvate-forming) | H(+) + oxaloacetate + phosphate <=> CO(2) + H2O + phosphoenolpyruvate | intracellular | 4.1.1.31 | Tbis_0701 or Tbis_3094 | -
MNXR56605_i: pyruvate:ferredoxin 2-oxidoreductase (CoA-acetylating) | H(+) + CO(2) + reduced ferredoxin + acetyl-CoA(4-) <=> CoA + oxidized ferredoxin + pyruvate | intracellular | 1.2.7.-, 1.2.7.1 | Tbis_0689 or Tbis_1270 or Tbis_1577 or Tbis_1749 or Tbis_1750 or Tbis_2360 or Tbis_3330 or Tbis_3331 or Tbis_3332 | -
MNXR4545_i: ATP:pyruvate 2-O-phosphotransferase | pyruvate + ATP <=> H(+) + ADP + phosphoenolpyruvate | intracellular | 2.7.1.40 | Tbis_1461 or Tbis_2469 or Tbis_2573 or MetaCyc_GHSI_1484_MONOMER | -
MNXR4389_i: ATP:pyruvate,phosphate phosphotransferase | pyruvate + ATP + phosphate <=> H(+) + diphosphate(3-) + AMP + phosphoenolpyruvate | intracellular | 2.7.9.1 | Tbis_1184 or MetaCyc_GHSI_1205_MONOMER | -
MNXR4414_i: ATP:pyruvate,water phosphotransferase | H2O + pyruvate + ATP <=> 2 H(+) + AMP + phosphoenolpyruvate + phosphate | intracellular | 2.7.9.2 | Tbis_2573 or Tbis_1461 | -
MNXR15015_i: NTP:pyruvate O2-phosphotransferase | pyruvate + ribonucleoside triphosphate <=> ribonucleoside diphosphate + phosphoenolpyruvate | intracellular | 2.7.1.40 | Tbis_1461 or Tbis_2573 | -
MNXR4383_i: ATP:oxaloacetate carboxy-lyase (transphosphorylating;phosphoenolpyruvate-forming) | CO(2) + ADP + phosphoenolpyruvate <=> ATP + oxaloacetate | intracellular | 4.1.1.49 | Tbis_0701 or Tbis_3094 | -
MNXR3468_i: (S)-malate:NADP+ oxidoreductase | H(+) + oxaloacetate + NADPH <=> NADP(+) + (S)-malate | intracellular | 1.1.1.299, 1.1.1.82 | Tbis_2659 or MetaCyc_GHSI_2700_MONOMER | -
MNXR3388_i: acetyl-CoA:glyoxylate C-acetyltransferase (thioester-hydrolysing, carboxymethyl-forming) | H2O + acetyl-CoA(4-) + glyoxylate <=> H(+) + CoA + (S)-malate | intracellular | 2.3.3.9, 4.1.3.2 | Tbis_1139 or MetaCyc_GHSI_1160_MONOMER | -
MNXR3471_i: (S)-Malate:NADP+ oxidoreductase(oxaloacetate-decarboxylating) | CO(2) + pyruvate + NADPH <=> NADP(+) + (S)-malate | intracellular | 1.1.1.38, 1.1.1.39, 1.1.1.40, 4.1.1.3 | MetaCyc_GHSI_2700_MONOMER | -
MNXR658_i: Acetaldehyde:NADP+ oxidoreductase | H2O + NADP(+) + acetaldehyde <=> 2 H(+) + acetate + NADPH | intracellular | 1.2.1.3, 1.2.1.4, 1.2.1.5 | Tbis_2176 or Tbis_2533 | -
MNXR657_i: Acetaldehyde:NAD+ oxidoreductase | H2O + acetaldehyde + NAD(+) <=> 2 H(+) + NADH(2-) + acetate | intracellular | 1.17.1.4, 1.2.1.18, 1.2.1.19, 1.2.1.21, 1.2.1.22, 1.2.1.24, 1.2.1.28, 1.2.1.3, 1.2.1.31, 1.2.1.32, 1.2.1.36, 1.2.1.39, 1.2.1.41, 1.2.1.46, 1.2.1.47, 1.2.1.48, 1.2.1.5, 1.2.1.69, 1.2.1.8, 1.5.1.12 | Tbis_2176 or Tbis_2533 or MetaCyc_GHSI_375_MONOMER or MetaCyc_GHSI_642_MONOMER or MetaCyc_GHSI_1026_MONOMER or MetaCyc_GHSI_1058_MONOMER or MetaCyc_GHSI_1107_MONOMER or MetaCyc_GHSI_1768_MONOMER or MetaCyc_GHSI_2209_MONOMER or MetaCyc_GHSI_2573_MONOMER or MetaCyc_GHSI_2647_MONOMER | -
MNXR390_i: ATP:acetate phosphotransferase | acetyl phosphate(2-) + ADP <=> acetate + ATP | intracellular | 2.7.2.1, 2.7.2.15 | Tbis_1221 or MetaCyc_GHSI_1244_MONOMER | -
MNXR56306_i: ATP:acetate adenylyltransferase | H(+) + acetate + ATP <=> diphosphate(3-) + acetyl AMP | intracellular | 6.2.1.1 | Tbis_0211 or Tbis_1619 | -
MNXR56276_i: acetyl adenylate:CoA acetyltransferase | H(+) + AMP + acetyl-CoA(4-) <=> CoA + acetyl AMP | intracellular | 6.2.1.1 | Tbis_0211 or Tbis_1619 | -
MNXR8294_i: diphosphate:acetate phosphotransferase | acetyl phosphate(2-) + phosphate <=> diphosphate(3-) + acetate | intracellular | 2.7.2.12 | Tbis_1221 | -
MNXR461_i: Acetyl phosphate phosphohydrolase | H2O + acetyl phosphate(2-) <=> H(+) + acetate + phosphate | intracellular | 3.6.1.7 | Tbis_2778 | -
MNXR9724_i: Acetate:CoA ligase (ADP-forming) | CoA + acetate + ATP <=> acetyl-CoA(4-) + ADP + phosphate | intracellular | 6.2.1.13 | Tbis_0211 or Tbis_1619 | -
MNXR3135_i: acetyl-CoA:3-methyl-2-oxobutanoate C-acetyltransferase (thioester-hydrolysing, carboxymethyl-forming) | H2O + acetyl-CoA(4-) + 3-methyl-2-oxobutanoate <=> H(+) + CoA + (2S)-2-isopropylmalate(2-) | intracellular | 2.3.3.13, 4.1.3.12 | Tbis_1165 or Tbis_2809 or MetaCyc_GHSI_1186_MONOMER or MetaCyc_GHSI_2856_MONOMER | -
MNXR4502_i: acetyl-CoA:phosphate acetyltransferase | CoA + acetyl phosphate(2-) <=> acetyl-CoA(4-) + phosphate | intracellular | 2.3.1.8 | Tbis_1220 or MetaCyc_GHSI_1243_MONOMER | -
MNXR358_i: Acetyl-CoA:carbon-dioxide ligase (ADP-forming) | H(+) + malonyl-CoA(5-) + ADP + phosphate <=> acetyl-CoA(4-) + ATP + bicarbonate | intracellular | 6.4.1.2 | Tbis_2222 or Tbis_0691 or Tbis_2153 | -
MNXR4112_i: Pyruvate:carbon-dioxide ligase (ADP-forming) | pyruvate + ATP + bicarbonate <=> H(+) + oxaloacetate + ADP + phosphate | intracellular | 6.4.1.1 | MetaCyc_GHSI_706_MONOMER | -
MNXR4175_i: Acetyl-CoA:formate C-acetyltransferase | CoA + pyruvate <=> acetyl-CoA(4-) + formate | intracellular | 1.97.1.4, 2.3.1.54 | Tbis_0689 or Tbis_1270 or Tbis_1577 or Tbis_1749 or Tbis_1750 or Tbis_2360 or Tbis_3330 or Tbis_3331 or Tbis_3332 | -
MNXR353_i: acetaldehyde:NAD+ oxidoreductase (CoA-acetylating) | H(+) + NADH(2-) + acetyl-CoA(4-) <=> CoA + acetaldehyde + NAD(+) | intracellular | 1.2.1.10 | MetaCyc_GHSI_375_MONOMER or MetaCyc_GHSI_642_MONOMER or MetaCyc_GHSI_1026_MONOMER or MetaCyc_GHSI_1058_MONOMER or MetaCyc_GHSI_1107_MONOMER or MetaCyc_GHSI_1768_MONOMER or MetaCyc_GHSI_2209_MONOMER or MetaCyc_GHSI_2573_MONOMER or MetaCyc_GHSI_2647_MONOMER | -
MNXR60456_i: enzyme N6-(dihydrolipoyl)lysine:NAD+ oxidoreductase | H(+) + NADH(2-) + Enzyme N6-(lipoyl)lysine <=> dihydrolipoylprotein + NAD(+) | intracellular | 1.8.1.4 | Tbis_0689 or Tbis_1270 or Tbis_1577 or Tbis_0313 or Tbis_0314 or Tbis_1269 or Tbis_2890 or Tbis_2156 or Tbis_1749 or Tbis_1750 or Tbis_2360 or Tbis_3330 or Tbis_3331 or Tbis_3332 | -
MNXR3215_i: (S)-Lactate:NAD+ oxidoreductase | H(+) + NADH(2-) + pyruvate <=> (S)-lactate + NAD(+) | intracellular | 1.1.1.27 | - | -
MNXR3205_i: (R)-Lactaldehyde:NAD+ 2-oxidoreductase | H2O + NAD(+) + (R)-lactaldehyde <=> 2 H(+) + NADH(2-) + (R)-lactate | intracellular | 1.2.1.21, 1.2.1.23 | - | -
MNXR3212_i: (R)-Lactate:NAD+ oxidoreductase | H(+) + NADH(2-) + pyruvate <=> (R)-lactate + NAD(+) | intracellular | 1.1.1.28 | - | -
MNXR35686_i: Succinate:ubiquinone oxidoreductase | succinate(2-) + Ubiquinone <=> Ubiquinol + fumarate(2-) | intracellular | 1.3.5.1 | Tbis_3050 or Tbis_3051 | -